Glycine, serine, alanine, and threonine metabolism in Acinetobacter sp RUH2624
Subsystem of AGORA2 Acinetobacter sp RUH2624, a genome-scale metabolic model of Acinetobacter sp RUH2624, version 2.01. It holds 21 reactions and 26 genes.

reaction | equation | compartment | EC | gene rule | PMID
Aminoacetone:Oxygen Oxidoreductase (Deaminating) (Flavin-Containing) | ammonioacetone + H2O + O2 → Hydrogen peroxide + methylglyoxal + Ammonium | cytosol | 1.4.3.21, 1.4.3.4, 1.4.3.6 | HMPREF0014_RS12520 | -
aspartate kinase, irreversible | L-aspartate + ATP → 4-Phospho-L-aspartate + ADP | cytosol | - | HMPREF0014_RS08700 | -
aspartate-semialdehyde dehydrogenase | L-Aspartate 4-semialdehyde + NADP+ + phosphate ⇌ 4-Phospho-L-aspartate + H+ + NADPH | cytosol | 1.2.1.11 | HMPREF0014_RS23115 | -
choline dehydrogenase | Choline + NAD+ → betaine aldehyde + H+ + NADH | cytosol | 1.1.1.-, 1.1.1.1 | HMPREF0014_RS07730 | -
betaine-aldehyde dehydrogenase | betaine aldehyde + H2O + NAD+ → glycine betaine + 2 H+ + NADH | cytosol | 1.2.1.8 | HMPREF0014_RS07735 | -
betaine-aldehyde dehydrogenase | betaine aldehyde + H2O + NADP+ → glycine betaine + 2 H+ + NADPH | cytosol | 1.2.1.8 | HMPREF0014_RS07735 | -
glycerate dehydrogenase | H+ + 3-hydroxypyruvate + NADH ⇌ D-glycerate + NAD+ | cytosol | 1.1.1.29 | HMPREF0014_RS15145 | -
Glycerate dehydrogenase (NADP) | H+ + 3-hydroxypyruvate + NADPH ⇌ D-glycerate + NADP+ | cytosol | 1.1.1.79, 1.1.1.81 | HMPREF0014_RS15145 | -
homoserine dehydrogenase (NADH) | L-homoserine + NAD+ ⇌ L-Aspartate 4-semialdehyde + H+ + NADH | cytosol | 1.1.1.3 | HMPREF0014_RS11655 or HMPREF0014_RS24070 | -
homoserine dehydrogenase (NADPH) | L-homoserine + NADP+ ⇌ L-Aspartate 4-semialdehyde + H+ + NADPH | cytosol | 1.1.1.3 | HMPREF0014_RS24070 or HMPREF0014_RS11655 | -
homoserine kinase | ATP + L-homoserine → ADP + H+ + O-phosphonato-L-homoserine(2-) | cytosol | 2.7.1.39 | HMPREF0014_RS19910 or HMPREF0014_RS17735 | -
Threonine Synthase | H2O + O-phosphonato-L-homoserine(2-) → phosphate + L-threonine | cytosol | 4.2.3.1 | HMPREF0014_RS24075 | -
L-Threonine Deaminase | L-threonine → 2-Oxobutanoate + Ammonium | cytosol | 4.3.1.19 | HMPREF0014_RS17820 or HMPREF0014_RS12820 | -
3-Phospho-D-glycerateNAD+ 2-oxidoreductase | 3-Phospho-D-glycerate + NAD+ ⇌ 3-phosphonatooxypyruvate(3-) + H+ + NADH | cytosol | 1.1.1.95 | HMPREF0014_RS19440 | -
Phosphoserine Transaminase | 3-phosphonatooxypyruvate(3-) + L-glutamate → 2-Oxoglutarate + O-Phospho-L-serine | cytosol | 2.6.1.52 | HMPREF0014_RS16645 | -
Phosphoserine Phosphatase (L-Serine) | H2O + O-Phospho-L-serine → phosphate + L-serine | cytosol | 3.1.3.3 | HMPREF0014_RS23205 or HMPREF0014_RS09870 or HMPREF0014_RS18865 or HMPREF0014_RS17735 or HMPREF0014_RS16200 or HMPREF0014_RS20645 | -
Glycine Hydroxymethyltransferase, Reversible | L-serine + 5,6,7,8-Tetrahydrofolate ⇌ Glycine + H2O + 5,10-Methylenetetrahydrofolate | cytosol | 2.1.2.1 | HMPREF0014_RS15440 | -
glycine-cleavage complex | Glycine + H+ + Lipoylprotein → S-Aminomethyldihydrolipoylprotein + CO2 | cytosol | 1.4.4.2 | HMPREF0014_RS17255 or HMPREF0014_RS17260 | -
glycine cleavage complex | S-Aminomethyldihydrolipoylprotein + 5,6,7,8-Tetrahydrofolate → Dihydrolipolprotein + 5,10-Methylenetetrahydrofolate + Ammonium | cytosol | 2.1.2.10 | unknown gene and HMPREF0014_RS10905 | -
glycine-cleavage complex | Dihydrolipolprotein + NAD+ → H+ + Lipoylprotein + NADH | cytosol | 1.8.1.4 | HMPREF0014_RS18560 or ((HMPREF0014_RS17260 or HMPREF0014_RS17255) and HMPREF0014_RS10905) or (unknown gene and HMPREF0014_RS10905 and unknown gene) | -
d_Serine deaminase | D-serine → Ammonium + Pyruvate | cytosol | 4.3.1.18 | HMPREF0014_RS07965 | -

Genes: HMPREF0014_RS12520, HMPREF0014_RS23115, HMPREF0014_RS08700, HMPREF0014_RS07735, HMPREF0014_RS07730, HMPREF0014_RS17255, HMPREF0014_RS17260, HMPREF0014_RS10905, HMPREF0014_RS18560, HMPREF0014_RS15440, HMPREF0014_RS15145, HMPREF0014_RS11655, HMPREF0014_RS24070, HMPREF0014_RS19910, HMPREF0014_RS17735, HMPREF0014_RS19440, HMPREF0014_RS16645, HMPREF0014_RS23205, HMPREF0014_RS09870, HMPREF0014_RS18865, HMPREF0014_RS16200, HMPREF0014_RS20645, HMPREF0014_RS07965, HMPREF0014_RS17820, HMPREF0014_RS12820, HMPREF0014_RS24075